A KEGG organism pathway
Organism: Curtobacterium citreum (Prokaryotes > Bacteria > Actinomycetota > Curtobacterium)
Projected from a reference pathway through KEGG orthologs, so not all of it need apply to this organism.

Reaction sequence 1
1) Pyruvate => (S)-2-Acetolactate. (S)-2-Acetolactate + CO2 <=> 2 Pyruvate (R00226, EC 2.2.1.6). Catalysed by acetolactate synthase I/II/III large subunit: QPK07_10450; acetolactate synthase I/III small subunit: ilvN (QPK07_10445).
2) (S)-2-Acetolactate <=> 3-Hydroxy-3-methyl-2-oxobutanoic acid (R05071, EC 1.1.1.86). Catalysed by ketol-acid reductoisomerase: ilvC (QPK07_10440).
3) 3-Hydroxy-3-methyl-2-oxobutanoic acid => (R)-2,3-Dihydroxy-3-methylbutanoate. (R)-2,3-Dihydroxy-3-methylbutanoate + NADP+ <=> 3-Hydroxy-3-methyl-2-oxobutanoic acid + NADPH + H+ (R04440, EC 1.1.1.86). Catalysed by ketol-acid reductoisomerase: ilvC.
Alternative to steps 2-3: (S)-2-Acetolactate => (R)-2,3-Dihydroxy-3-methylbutanoate. (R)-2,3-Dihydroxy-3-methylbutanoate + NADP+ <=> (S)-2-Acetolactate + NADPH + H+ (R04439, EC 1.1.1.86). Catalysed by ketol-acid reductoisomerase: ilvC.
4) (R)-2,3-Dihydroxy-3-methylbutanoate => 3-Methyl-2-oxobutanoic acid. (R)-2,3-Dihydroxy-3-methylbutanoate <=> 3-Methyl-2-oxobutanoic acid + H2O (R04441, EC 4.2.1.9). Catalysed by dihydroxy-acid dehydratase: ilvD (QPK07_10455).
5) 3-Methyl-2-oxobutanoic acid <=> L-Valine. L-Valine + 2-Oxoglutarate <=> 3-Methyl-2-oxobutanoic acid + L-Glutamate (R01214, EC 2.6.1.42). Catalysed by branched-chain amino acid aminotransferase: QPK07_10410.
6) New starting compound: 2-Oxobutanoate => (S)-2-Aceto-2-hydroxybutanoate. Pyruvate + 2-Oxobutanoate <=> (S)-2-Aceto-2-hydroxybutanoate + CO2 (R08648, EC 2.2.1.6). Catalysed by acetolactate synthase I/II/III large subunit: QPK07_10450; acetolactate synthase I/III small subunit: ilvN.
7) (S)-2-Aceto-2-hydroxybutanoate <=> (R)-3-Hydroxy-3-methyl-2-oxopentanoate (R05069, EC 1.1.1.86). Catalysed by ketol-acid reductoisomerase: ilvC.
8) (R)-3-Hydroxy-3-methyl-2-oxopentanoate => (R)-2,3-Dihydroxy-3-methylpentanoate. (R)-2,3-Dihydroxy-3-methylpentanoate + NADP+ <=> (R)-3-Hydroxy-3-methyl-2-oxopentanoate + NADPH + H+ (R05068, EC 1.1.1.86). Catalysed by ketol-acid reductoisomerase: ilvC.
9) (R)-2,3-Dihydroxy-3-methylpentanoate => (S)-3-Methyl-2-oxopentanoic acid. (R)-2,3-Dihydroxy-3-methylpentanoate <=> (S)-3-Methyl-2-oxopentanoic acid + H2O (R05070, EC 4.2.1.9). Catalysed by dihydroxy-acid dehydratase: ilvD.
10) (S)-3-Methyl-2-oxopentanoic acid <=> L-Isoleucine. L-Isoleucine + 2-Oxoglutarate <=> (S)-3-Methyl-2-oxopentanoic acid + L-Glutamate (R02199, EC 2.6.1.42). Catalysed by branched-chain amino acid aminotransferase: QPK07_10410.

Reaction sequence 2
1) Oxaloacetate + Acetyl-CoA => Citrate. Citrate + CoA <=> Acetyl-CoA + H2O + Oxaloacetate (R00351, EC 2.3.3.1). Catalysed by citrate synthase: QPK07_04445.
2) Citrate => Isocitrate. Citrate <=> cis-Aconitate + H2O (R01325, EC 4.2.1.3). Catalysed by aconitate hydratase A / 2-methylisocitrate dehydratase: QPK07_07595. Then: Isocitrate <=> cis-Aconitate + H2O (R01900, EC 4.2.1.3). Catalysed by aconitate hydratase A / 2-methylisocitrate dehydratase: QPK07_07595. Alternatively: Citrate <=> Isocitrate (R01324, EC 4.2.1.3). Catalysed by aconitate hydratase A / 2-methylisocitrate dehydratase: QPK07_07595.
3) Isocitrate => 2-Oxoglutarate. Isocitrate + NADP+ <=> Oxalosuccinate + NADPH + H+ (R01899, EC 1.1.1.42). Catalysed by isocitrate dehydrogenase: QPK07_16325. Then: Oxalosuccinate <=> 2-Oxoglutarate + CO2 (R00268, EC 1.1.1.42). Catalysed by isocitrate dehydrogenase: QPK07_16325. Alternatively: Isocitrate + NADP+ <=> 2-Oxoglutarate + CO2 + NADPH + H+ (R00267, EC 1.1.1.42). Catalysed by isocitrate dehydrogenase: QPK07_16325.

Reaction sequence 3
1) L-Glutamate => N-Acetyl-L-glutamate. Acetyl-CoA + L-Glutamate <=> CoA + N-Acetyl-L-glutamate (R00259, EC 2.3.1.1). Catalysed by amino-acid N-acetyltransferase: QPK07_00755; glutamate N-acetyltransferase / amino-acid N-acetyltransferase: argJ (QPK07_14305).
2) N-Acetyl-L-glutamate => N-Acetyl-L-glutamate 5-phosphate. ATP + N-Acetyl-L-glutamate <=> ADP + N-Acetyl-L-glutamate 5-phosphate (R02649, EC 2.7.2.8). Catalysed by acetylglutamate kinase: argB (QPK07_14300).
3) N-Acetyl-L-glutamate 5-phosphate => N-Acetyl-L-glutamate 5-semialdehyde. N-Acetyl-L-glutamate 5-semialdehyde + Orthophosphate + NADP+ <=> N-Acetyl-L-glutamate 5-phosphate + NADPH + H+ (R03443, EC 1.2.1.38). Catalysed by N-acetyl-gamma-glutamyl-phosphate reductase: QPK07_14310.
4) N-Acetyl-L-glutamate 5-semialdehyde => N-Acetylornithine. N-Acetylornithine + 2-Oxoglutarate <=> N-Acetyl-L-glutamate 5-semialdehyde + L-Glutamate (R02283, EC 2.6.1.11). Catalysed by acetylornithine/N-succinyldiaminopimelate aminotransferase: QPK07_14295.
5) N-Acetylornithine => L-Ornithine. N-Acetylornithine + L-Glutamate <=> L-Ornithine + N-Acetyl-L-glutamate (R02282, EC 2.3.1.35). Catalysed by glutamate N-acetyltransferase / amino-acid N-acetyltransferase: argJ.

Reaction sequence 4
1) 3-Methyl-2-oxobutanoic acid + Acetyl-CoA => alpha-Isopropylmalate. alpha-Isopropylmalate + CoA <=> Acetyl-CoA + 3-Methyl-2-oxobutanoic acid + H2O (R01213, EC 2.3.3.13). Catalysed by 2-isopropylmalate synthase: leuA (QPK07_06930).
2) alpha-Isopropylmalate => (2R,3S)-3-Isopropylmalate. alpha-Isopropylmalate <=> 2-Isopropylmaleate + H2O (R03968, EC 4.2.1.33). Catalysed by 3-isopropylmalate/(R)-2-methylmalate dehydratase large subunit: leuC (QPK07_10240); 3-isopropylmalate/(R)-2-methylmalate dehydratase small subunit: leuD (QPK07_10235). Then: (2R,3S)-3-Isopropylmalate <=> 2-Isopropylmaleate + H2O (R04001, EC 4.2.1.33). Catalysed by 3-isopropylmalate/(R)-2-methylmalate dehydratase large subunit: leuC; 3-isopropylmalate/(R)-2-methylmalate dehydratase small subunit: leuD.
3) (2R,3S)-3-Isopropylmalate => 4-Methyl-2-oxopentanoate. (2R,3S)-3-Isopropylmalate + NAD+ <=> (2S)-2-Isopropyl-3-oxosuccinate + NADH + H+ (R04426, EC 1.1.1.85). Catalysed by 3-isopropylmalate dehydrogenase: QPK07_10415. Then: 4-Methyl-2-oxopentanoate + CO2 <=> (2S)-2-Isopropyl-3-oxosuccinate (R01652). Non-enzymatic.

Reaction sequence 5 (genes listed for only part of it)
1) Pyruvate => (R)-2-Methylmalate. Reaction R07399. No gene is listed for this step.
2) (R)-2-Methylmalate => 2-Methylmaleate. (R)-2-Methylmalate <=> 2-Methylmaleate + H2O (R03896, EC 4.2.1.35). Catalysed by 3-isopropylmalate/(R)-2-methylmalate dehydratase large subunit: leuC; 3-isopropylmalate/(R)-2-methylmalate dehydratase small subunit: leuD.
3) 2-Methylmaleate => D-erythro-3-Methylmalate. 2-Methylmaleate + H2O <=> D-erythro-3-Methylmalate (R03898, EC 4.2.1.35). Catalysed by 3-isopropylmalate/(R)-2-methylmalate dehydratase large subunit: leuC; 3-isopropylmalate/(R)-2-methylmalate dehydratase small subunit: leuD.
4) D-erythro-3-Methylmalate => 2-Oxobutanoate. 2-Oxobutanoate + CO2 + NADH + H+ <=> D-erythro-3-Methylmalate + NAD+ (R00994, EC 1.1.1.85). Catalysed by 3-isopropylmalate dehydrogenase: QPK07_10415.

Further reactions
L-Aspartate => 4-Phospho-L-aspartate. ATP + L-Aspartate <=> ADP + 4-Phospho-L-aspartate (R00480, EC 2.7.2.4). Catalysed by aspartate kinase: QPK07_11210.
4-Phospho-L-aspartate => L-Aspartate 4-semialdehyde. L-Aspartate 4-semialdehyde + Orthophosphate + NADP+ <=> 4-Phospho-L-aspartate + NADPH + H+ (R02291, EC 1.2.1.11). Catalysed by aspartate-semialdehyde dehydrogenase: QPK07_11205.
Links 2-Oxoglutarate + L-Phenylalanine and L-Glutamate + Phenylpyruvate. L-Phenylalanine + 2-Oxoglutarate <=> Phenylpyruvate + L-Glutamate (R00694, EC 2.6.1.1). Catalysed by aspartate aminotransferase: QPK07_06840, QPK07_11395.
Links 2-Oxoglutarate + L-Tyrosine and L-Glutamate + 3-(4-Hydroxyphenyl)pyruvate. L-Tyrosine + 2-Oxoglutarate <=> 3-(4-Hydroxyphenyl)pyruvate + L-Glutamate (R00734, EC 2.6.1.1). Catalysed by aspartate aminotransferase: QPK07_06840, QPK07_11395.
2-Oxoglutarate => Succinyl-CoA. 2-Oxoglutarate + CoA + NAD+ <=> Succinyl-CoA + CO2 + NADH + H+ (R08549, EC 1.2.1.105). Catalysed by dihydrolipoyl dehydrogenase: lpdA (QPK07_07510); multifunctional 2-oxoglutarate metabolism enzyme: QPK07_09860.
2-Oxoadipate => Glutaryl-CoA. 2-Oxoadipate + CoA + NAD+ <=> Glutaryl-CoA + CO2 + NADH + H+ (R01933, EC 1.2.1.-). Catalysed by dihydrolipoyl dehydrogenase: lpdA.
2-Oxoadipate <=> L-2-Aminoadipate. L-2-Aminoadipate + 2-Oxoglutarate <=> 2-Oxoadipate + L-Glutamate (R01939, EC 2.6.1.39). Catalysed by 2-aminoadipate transaminase: QPK07_16855.
Pyruvate => Acetyl-CoA. Pyruvate + CoA + NAD+ <=> Acetyl-CoA + CO2 + NADH + H+ (R00209, EC 1.2.1.104). Catalysed by pyruvate dehydrogenase E1 component: aceE (QPK07_07090); dihydrolipoyl dehydrogenase: lpdA; pyruvate dehydrogenase E2 component (dihydrolipoyllysine-residue acetyltransferase): sucB (QPK07_07505).
3-Methyl-2-oxobutanoic acid => 2-Methylpropanoyl-CoA. 3-Methyl-2-oxobutanoic acid + CoA + NAD+ <=> 2-Methylpropanoyl-CoA + CO2 + NADH + H+ (R01210, EC 1.2.1.25). Catalysed by 2-oxoisovalerate dehydrogenase E1 component subunit alpha: QPK07_01875; 2-oxoisovalerate dehydrogenase E1 component subunit beta: QPK07_01880; dihydrolipoyl dehydrogenase: lpdA; 2-oxoisovalerate dehydrogenase E2 component (dihydrolipoyl transacylase): QPK07_01885.
2-Oxobutanoate <=> (S)-2-Aminobutanoate. (S)-2-Aminobutanoate + 2-Oxoglutarate <=> 2-Oxobutanoate + L-Glutamate (R10991, EC 2.6.1.42). Catalysed by branched-chain amino acid aminotransferase: QPK07_10410.
(S)-3-Methyl-2-oxopentanoic acid => (S)-2-Methylbutanoyl-CoA. (S)-3-Methyl-2-oxopentanoic acid + CoA + NAD+ <=> (S)-2-Methylbutanoyl-CoA + CO2 + NADH + H+ (R03171, EC 1.2.1.25). Catalysed by 2-oxoisovalerate dehydrogenase E1 component subunit alpha: QPK07_01875; 2-oxoisovalerate dehydrogenase E1 component subunit beta: QPK07_01880; dihydrolipoyl dehydrogenase: lpdA; 2-oxoisovalerate dehydrogenase E2 component (dihydrolipoyl transacylase): QPK07_01885.
Oxaloacetate <=> L-Aspartate. L-Aspartate + 2-Oxoglutarate <=> Oxaloacetate + L-Glutamate (R00355, EC 2.6.1.1). Catalysed by aspartate aminotransferase: QPK07_06840, QPK07_11395.
alpha-Isopropylmalate => (2R,3S)-3-Isopropylmalate. (2R,3S)-3-Isopropylmalate <=> alpha-Isopropylmalate (R10170, EC 4.2.1.33). Catalysed by 3-isopropylmalate/(R)-2-methylmalate dehydratase large subunit: leuC; 3-isopropylmalate/(R)-2-methylmalate dehydratase small subunit: leuD.
(2R,3S)-3-Isopropylmalate => 4-Methyl-2-oxopentanoate. (2R,3S)-3-Isopropylmalate + NAD+ <=> 4-Methyl-2-oxopentanoate + CO2 + NADH + H+ (R10052, EC 1.1.1.85). Catalysed by 3-isopropylmalate dehydrogenase: QPK07_10415.
4-Methyl-2-oxopentanoate <=> L-Leucine. L-Leucine + 2-Oxoglutarate <=> 4-Methyl-2-oxopentanoate + L-Glutamate (R01090, EC 2.6.1.42). Catalysed by branched-chain amino acid aminotransferase: QPK07_10410.
4-Methyl-2-oxopentanoate => 3-Methylbutanoyl-CoA. 4-Methyl-2-oxopentanoate + CoA + NAD+ <=> 3-Methylbutanoyl-CoA + CO2 + NADH + H+ (R01651, EC 1.2.1.25). Catalysed by 2-oxoisovalerate dehydrogenase E1 component subunit alpha: QPK07_01875; 2-oxoisovalerate dehydrogenase E1 component subunit beta: QPK07_01880; dihydrolipoyl dehydrogenase: lpdA; 2-oxoisovalerate dehydrogenase E2 component (dihydrolipoyl transacylase): QPK07_01885.
L-Alanine <=> Pyruvate. L-Alanine + Glyoxylate <=> Pyruvate + Glycine (R00369, EC 2.6.1.-). Catalysed by 2-aminoadipate transaminase: QPK07_16855.
2-(2'-Methylthio)ethylmalic acid <=> 3-(2'-Methylthio)ethylmalic acid (R08620, EC 4.2.1.170). Catalysed by 3-isopropylmalate/(R)-2-methylmalate dehydratase large subunit: leuC.
Links 2-Oxo-5-methylthiopentanoic acid and Homomethionine. 2-Oxo-5-methylthiopentanoic acid + L-Amino acid <=> Homomethionine + 2-Oxo acid (R08622, EC 2.6.1.-). Catalysed by branched-chain amino acid aminotransferase: QPK07_10410.
2-(3'-Methylthio)propylmalic acid <=> 3-(3'-Methylthio)propylmalic acid (R08624, EC 4.2.1.170). Catalysed by 3-isopropylmalate/(R)-2-methylmalate dehydratase large subunit: leuC.
Links 2-Oxo-6-methylthiohexanoic acid and Dihomomethionine. 2-Oxo-6-methylthiohexanoic acid + L-Amino acid <=> Dihomomethionine + 2-Oxo acid (R08626, EC 2.6.1.-). Catalysed by branched-chain amino acid aminotransferase: QPK07_10410.
2-(4'-Methylthio)butylmalic acid <=> 3-(4'-Methylthio)butylmalic acid (R08628, EC 4.2.1.170). Catalysed by 3-isopropylmalate/(R)-2-methylmalate dehydratase large subunit: leuC.
2-(5'-Methylthio)pentylmalic acid <=> 3-(5'-Methylthio)pentylmalic acid (R08634, EC 4.2.1.170). Catalysed by 3-isopropylmalate/(R)-2-methylmalate dehydratase large subunit: leuC.
2-(6'-Methylthio)hexylmalic acid <=> 3-(6'-Methylthio)hexylmalic acid (R08641, EC 4.2.1.170). Catalysed by 3-isopropylmalate/(R)-2-methylmalate dehydratase large subunit: leuC.
2-(7'-Methylthio)heptylmalic acid <=> 3-(7'-Methylthio)heptylmalic acid (R08645, EC 4.2.1.170). Catalysed by 3-isopropylmalate/(R)-2-methylmalate dehydratase large subunit: leuC.

The pathway described above: 2-Oxocarboxylic acid metabolism - Curtobacterium citreum
KEGG pathway ccit01210
Class: Pathway map

Modules complete in this genome
Valine/isoleucine biosynthesis, pyruvate => valine / 2-oxobutanoate => isoleucine (M00019)
Ornithine biosynthesis, glutamate => ornithine (M00028)
Citrate cycle, first carbon oxidation, oxaloacetate => 2-oxoglutarate (M00010)
Citrate cycle, second carbon oxidation, 2-oxoglutarate => oxaloacetate (M00011)
Leucine biosynthesis, 2-oxoisovalerate => 2-oxoisocaproate (M00432)
Pyruvate oxidation, pyruvate => acetyl-CoA (M00307)
